KEGG-1 (Salb-GEM): Porphyrin and chlorophyll metabolism
Organism: Streptomyces albus J1074
50 reactions and 41 genes.

reaction | equation | compartment | EC | gene rule | PMID
R00036: 5-aminolevulinate hydro-lyase (adding 5-aminolevulinate and cyclizing; porphobilinogen-forming) | 2 5-Aminolevulinate <-> 2 H2O + Porphobilinogen | system | 4.2.1.24 | WP_003948833.1 | -
R00084: porphobilinogen:(4-[2-carboxyethyl]-3-[carboxymethyl]pyrrol-2-yl)methyltransferase (hydrolysing); | H2O + 4 Porphobilinogen <-> 4 Ammonia + Hydroxymethylbilane | system | 2.5.1.61 | WP_003948835.1 | -
R03165: Hydroxymethylbilane hydro-lyase(cyclizing) | Hydroxymethylbilane <-> H2O + Uroporphyrinogen III | system | 4.2.1.75 | WP_008403607.1 | -
R03194: S-adenosyl-L-methionine:uroporphyrin-III C-methyltransferase | 2 S-Adenosyl-L-methionine + Uroporphyrinogen III <-> 2 S-Adenosyl-L-homocysteine + Precorrin 2 | system | 2.1.1.107 | WP_003947091.1 or WP_008403607.1 | -
R03948: S-adenosyl-L-methionine:precorrin-4 C20-methyltransferase | S-Adenosyl-L-methionine + Precorrin 2 <-> S-Adenosyl-L-homocysteine + H+ + Precorrin 3A | system | 2.1.1.130 | WP_003947706.1 | -
R05149: S-Adenosyl-L-methionine:1-precorrin-6Y C5,15-methyltransferase (C-12-decarboxylating) | 2 S-Adenosyl-L-methionine + Precorrin 6Y <-> CO2 + 2 S-Adenosyl-L-homocysteine + Precorrin 8X | system | 2.1.1.132 | WP_015507999.1 or WP_010636587.1 | -
R05180: S-adenosyl-L-methionine:precorrin-3B C17-methyltransferase | S-Adenosyl-L-methionine + Precorrin 3B <-> S-Adenosyl-L-homocysteine + Precorrin 4 | system | 2.1.1.131 | WP_003947706.1 | -
R05181: S-adenosyl-L-methionine:precorrin-4 C11 methyltransferase | S-Adenosyl-L-methionine + Precorrin 4 <-> S-Adenosyl-L-homocysteine + Precorrin 5 | system | 2.1.1.133 | WP_015507998.1 | -
R05219: Precorrin 5 <=> Precorrin 6X | S-Adenosyl-L-homocysteine + Acetate + Precorrin 6X <-> H2O + S-Adenosyl-L-methionine + Precorrin 5 | system | 2.1.1.152 | WP_003946770.1 | -
R05808: S-adenosyl-L-methionine:cobalt-factor-II C20-methyltransferase | S-Adenosyl-L-methionine + Cobalt-sirohydrochlorin <-> S-Adenosyl-L-homocysteine + Cobalt-factor III | system | 2.1.1.151 | WP_003947706.1 | -
R05809: precorrin-3B C17-methyltransferase | S-Adenosyl-L-methionine + Cobalt-precorrin 3 <-> S-Adenosyl-L-homocysteine + Cobalt-precorrin 4 | system | 2.1.1.131 | WP_003947706.1 | -
R05810: cobalt-precorrin-4 methyltransferase | S-Adenosyl-L-methionine + Cobalt-precorrin 4 <-> S-Adenosyl-L-homocysteine + Cobalt-precorrin 5A | system | 2.1.1.271 | WP_015507998.1 | -
R06895: coproporphyrinogen-III:S-adenosyl-L-methionine oxidoreductase(decarboxylating) | 2 S-Adenosyl-L-methionine + Coproporphyrinogen III <-> 2 CO2 + 2 L-Methionine + Protoporphyrinogen IX + 2 5'-Deoxyadenosine | system | 1.3.98.3 | WP_015507904.1 | -
R03222: protoporphyrinogen-IX:oxygen oxidoreductase | 3 Oxygen + Protoporphyrinogen IX <-> 3 Hydrogen peroxide + Protoporphyrin | system | 1.3.3.4 | WP_015506894.1 | -
R00310: protoheme ferro-lyase (protoporphyrin-forming) | Protoporphyrin + Fe2+ <-> Heme + 2 H+ | system | 4.99.1.1 | WP_003951333.1 | -
R07411: (2E,6E)-farnesyl-diphosphate:protoheme IX farnesyltranstransferase | H2O + Heme + trans,trans-Farnesyl diphosphate <-> Diphosphate + Heme O | system | 2.5.1.141 | WP_026047965.1 | -
R10468: protoheme,hydrogen-donor:oxygen oxidoreductase (delta-methene-oxidizing, hydroxylating) | 4 Oxygen + 5 Reduced acceptor + Heme <-> 4 H2O + 5 Acceptor + Formaldehyde + Fe2+ + 5-Oxo-delta-bilirubin | system | 1.14.99.48 | WP_003951899.1 or WP_010641402.1 or WP_003950013.1 or WP_015507585.1 or WP_015506708.1 or WP_003951651.1 | -
R00078: Fe(II):oxygen oxidoreductase; | Oxygen + 4 H+ + 4 Fe2+ -> 2 H2O + 4 Fe3+ | system | 1.16.3.1 | WP_003947749.1 or WP_008410429.1 | -
R02864: S-Adenosyl-L-methionine:uroporphyrin-III C-methyltransferase | 2 H+ + Siroheme <-> Sirohydrochlorin + Fe2+ | system | 4.99.1.4 | WP_003947091.1 | -
R03947: S-Adenosyl-L-methionine:uroporphyrin-III C-methyltransferase | NAD+ + Precorrin 2 <-> NADH + H+ + Sirohydrochlorin | system | 1.3.1.76 | WP_003947091.1 | -
R11329: Fe-coproporphyrin-III ferro-lyase (coproporphyrin-III-forming) | 2 H+ + Fe-coproporphyrin III <-> Coproporphyrin III + Fe2+ | system | 4.99.1.9 | WP_003951333.1 | -
R04178: coproporphyrinogen-III:oxygen oxidoreductase (coproporphyrin-forming) | 3 Oxygen + Coproporphyrinogen III <-> 3 Hydrogen peroxide + Coproporphyrin III | system | 1.3.3.15 | WP_015506894.1 | -
R11579: protoheme,reduced ferredoxin:oxygen oxidoreductase (alpha-methene-oxidizing, hydroxylating) | 3 Oxygen + Heme + 6 H+ + 6 Reduced ferredoxin <-> 3 H2O + 6 Oxidized ferredoxin + CO + Biliverdin + Fe2+ | system | 1.14.15.20 | WP_003947759.1 | -
R03877: Magnesium-protoporphyrin IX chelatase | H2O + ATP + Magnesium cation + Protoporphyrin <-> ADP + Orthophosphate + 2 H+ + Magnesium protoporphyrin | system | 6.6.1.1 | WP_003947709.1 or WP_015508071.1 | -
R05177: precorrin 8X 11,12-methylmutase | Precorrin 8X <-> Hydrogenobyrinate | system | 5.4.99.61 | WP_003947707.1 | -
R05224: Hydrogenobyrinate  <=> Hydrogenobyrinate a,c diamide | 2 H2O + 2 ATP + 2 L-Glutamine + Hydrogenobyrinate <-> 2 ADP + 2 Orthophosphate + 2 L-Glutamate + Hydrogenobyrinate a,c diamide | system | 6.3.5.9 | WP_041826613.1 | -
R05225: adenosylcobyric acid synthase (glutamine-hydrolysing) | 4 H2O + 4 ATP + 4 L-Glutamine + Adenosyl cobyrinate a,c diamide <-> 4 ADP + 4 Orthophosphate + 4 L-Glutamate + Adenosyl cobyrinate hexaamide | system | 6.3.5.10 | WP_015508072.1 | -
R05578: L-glutamate:tRNA(Glu) ligase (AMP-forming) | ATP + L-Glutamate + tRNA(Glu) <-> Diphosphate + AMP + L-Glutamyl-tRNA(Glu) | system | 6.1.1.17, 6.1.1.24 | WP_003951079.1 | -
R04109: L-glutamate-semialdehyde: NADP+ oxidoreductase(L-glutamyl-tRNA(Glu)-forming) | NADPH + H+ + L-Glutamyl-tRNA(Glu) <-> NADP+ + tRNA(Glu) + (S)-4-Amino-5-oxopentanoate | system | 1.2.1.70 | WP_003948836.1 | -
R02272: (S)-4-Amino-5-oxopentanoate 4,5-aminomutase | 5-Aminolevulinate <-> (S)-4-Amino-5-oxopentanoate | system | 5.4.3.8 | WP_003948810.1 | -
R05815: cobyrinate:L-glutamine amido-ligase (ADP-forming) | 2 H2O + 2 ATP + 2 L-Glutamine + Cobyrinate <-> 2 ADP + 2 Orthophosphate + 2 L-Glutamate + Cob(II)yrinate a,c diamide | system | 6.3.5.11 | WP_041826613.1 | -
R05227: hydrogenobyrinic-acid-a,c-diamide:cobalt cobalt-ligase (ADP-forming) | H2O + ATP + Cobalt ion + Hydrogenobyrinate a,c diamide <-> ADP + Orthophosphate + H+ + Cob(II)yrinate a,c diamide | system | 6.6.1.2 | WP_003947709.1 | -
R06529: adenosylcobyric acid:(R)-1-aminopropan-2-yl phosphate ligase | ATP + D-1-Aminopropan-2-ol O-phosphate + Adenosyl cobyrinate hexaamide <-> ADP + Orthophosphate + Adenosyl cobinamide phosphate | system | 6.3.1.10 | WP_015508073.1 | -
R05221: Adenosyl cobinamide kinase | ATP + Adenosyl cobinamide <-> ADP + Adenosyl cobinamide phosphate | system | 2.7.1.156 | WP_086015429.1 | -
R05222: GTP:adenosylcobinamide-phosphate guanylyltransferase | GTP + Adenosyl cobinamide phosphate <-> Diphosphate + Adenosine-GDP-cobinamide | system | 2.7.7.62 | WP_086015429.1 | -
R05223: Adenosylcobalamin 5'-phosphate synthase | GMP + Cobamide coenzyme <-> alpha-Ribazole + Adenosine-GDP-cobinamide | system | 2.7.8.26 | WP_015508008.1 | -
R04594: alpha-ribazole 5-phosphate phosphatase | H2O + N1-(5-Phospho-alpha-D-ribosyl)-5,6-dimethylbenzimidazole <-> Orthophosphate + alpha-Ribazole | system | 3.1.3.73 | WP_015507967.1 | -
R06558: rxn04413 | GTP + Adenosyl cobinamide <-> GDP + Adenosyl cobinamide phosphate | system | 2.7.1.156 | WP_086015429.1 | -
R07302: adenosylcobyric acid:(R)-1-aminopropan-2-ol ligase (ADP-forming) | ATP + (R)-1-Aminopropan-2-ol + Adenosyl cobyrinate hexaamide <-> ADP + Orthophosphate + Adenosyl cobinamide | system | 6.3.1.10 | WP_015508073.1 | -
R05217: precorrin-3A,NADH:oxygen oxidoreductase (20-hydroxylating) | NADH + Oxygen + H+ + Precorrin 3A <-> H2O + NAD+ + Precorrin 3B | system | 1.14.13.83 | WP_015507997.1 | -
R03197: Uroporphyrinogen-III carboxy-lyase | Uroporphyrinogen III <-> 4 CO2 + Coproporphyrinogen III | system | 4.1.1.37 | WP_003951584.1 | -
R03166: rxn02265 | Hydroxymethylbilane <-> H2O + Uroporphyrinogen I | system | - | - | -
R04972: Uroporphyrinogen I carboxy-lyase | Uroporphyrinogen I <-> 4 CO2 + Coproporphyrinogen I | system | 4.1.1.37 | WP_003951584.1 | -
R01492: ATP:cob(I)alamin Co-beta-adenosyltransferase | ATP + Cob(I)alamin <-> Cobamide coenzyme + Triphosphate | system | 2.5.1.17 | WP_003950891.1 or WP_003947412.1 | -
R05220: ATP:cob(I)yrinic acid-a,c-diamide Cobeta-adenosyltransferase | ATP + Cob(I)yrinate a,c diamide <-> Triphosphate + Adenosyl cobyrinate a,c diamide | system | 2.5.1.17 | WP_003950891.1 or WP_003947412.1 | -
R04148: Nicotinate-nucleotide:dimethylbenzimidazole phospho-D-ribosyltransferase | Nicotinate D-ribonucleotide + Dimethylbenzimidazole <-> H+ + Nicotinate + N1-(5-Phospho-alpha-D-ribosyl)-5,6-dimethylbenzimidazole | system | 2.4.2.21 | WP_015508154.1 or WP_003947670.1 | -
R05150: precorrin-6Y:NADP+ oxidoreductase | NADP+ + Precorrin 6Y <-> NADPH + H+ + Precorrin 6X | system | 1.3.1.54 | WP_003947705.1 | -
R05812: cobalt-precorrin-6B:NAD+ oxidoreductase | NADH + H+ + Cobalt-precorrin 6 <-> NAD+ + Cobalt-dihydro-precorrin 6 | system | 1.3.1.106 | WP_003947705.1 | -
R05814: precorrin-8 11,12-methylmutase | Cobalt-precorrin 8 <-> Cobyrinate | system | 5.4.99.60 | WP_003947707.1 | -
R07268: ATP:cobinamide Cobeta-adenosyltransferase | ATP + Cobinamide -> Triphosphate + Adenosyl cobinamide | system | 2.5.1.17 | WP_003950891.1 or WP_003947412.1 | -